AGORA2 Bacillus cereus BAG2O 3: Methionine and cysteine metabolism
Organism: Bacillus cereus BAG2O 3
40 reactions and 79 genes.

1. 2-Hydroxy-3-keto-5-methylthiopentenyl-1-phosphate isomerase (HKMPPI), EC 5.3.2.5
   2-Hydroxy-3-keto-5-methylthiopentenyl-1-phosphate → 2,3-diketo-5-methylthio-1-phosphopentane  (cytosol)
   Genes: ICS_RS07755 or WP_016086463.1
   MetaNetX MNXR20759

2. Acireductone Synthase (Homo Sapiens) (DKMPPD3)
   2,3-diketo-5-methylthio-1-phosphopentane + H2O → 1,2-Dihydroxy-5-(Methylthio)Pent-1-En-3-One + H+ + phosphate  (cytosol)
   Genes: WP_016086462.1 or ICS_RS07750
   MetaNetX MNXR71471

3. Acireductone Dixoygenase 1 (Homo Sapiens) (DKMPPD2)
   1,2-Dihydroxy-5-(Methylthio)Pent-1-En-3-One + O2 → 2-keto-4-methylthiobutyrate + Formate + H+  (cytosol)
   Genes: ICS_RS07740
   MetaNetX MNXR81721

4. 2-keto-4-methylthiobutyrate transamination (UNK3), EC 2.6.1.5, 2.6.1.57
   2-keto-4-methylthiobutyrate + L-glutamate → 2-Oxoglutarate + L-methionine  (cytosol)
   Genes: ICS_RS07760
   KEGG R07396; MetaNetX MNXR95923

5. Methionine Adenosyltransferase (METAT), EC 2.5.1.6
   ATP + H2O + L-methionine → S-Adenosyl-L-methionine + phosphate + Diphosphate  (cytosol)
   Genes: ICS_RS03845
   Rhea 21083; KEGG R00177; MetaNetX MNXR101407

6. Methyltransferase (5MTHCYST), EC 2.1.1.-
   5 Methyltetrahydropteroyltri L glutamate + S-Adenosyl-L-homocysteine + H+ ⇌ S-Adenosyl-L-methionine + Tetrahydropteroyltri L glutamate  (cytosol)
   Genes: ICS_RS07935 or WP_016086490.1
   MetaNetX MNXR29256

7. S-Adenosyl-L-methionine DNA cytosine-5--methyltransferase (AMETDNAMT)
   S-Adenosyl-L-methionine + DNA cytosine → S-Adenosyl-L-homocysteine + DNA 5-methylcytosine + H+  (cytosol)
   Genes: ICS_RS16275 or ICS_RS06005
   MetaNetX MNXR59724

8. Adenosylhomocysteinase (AHC), EC 3.3.1.1
   S-Adenosyl-L-homocysteine + H2O ⇌ Adenosine + L-homocysteine  (cytosol)
   Genes: WP_016088756.1 or WP_016089543.1 or WP_033656358.1 or ICS_RS06570 or ICS_RS13555 or WP_016088573.1 or WP_016086276.1 or ICS_RS26090 or ICS_RS19970 or WP_016087962.1
   MetaNetX MNXR578

9. O-Acetyl-L-homoserine acetate-lyase (AHSERL3), EC 2.5.1.49
   O-Acetyl-L-homoserine + Reduced thioredoxin + thiosulfate(2-) ⇌ Acetate + H+ + L-homocysteine + Sulfite + Oxidized thioredoxin  (cytosol)
   Genes: ICS_RS06580 or ICS_RS00825
   MetaNetX MNXR93985

10. cysteine synthase (Thiosulfate) (CYSS3r), EC 2.5.1.47
   O-Acetyl-L-serine + Reduced thioredoxin + thiosulfate(2-) ⇌ Acetate + L-cysteine + H+ + Sulfite + Oxidized thioredoxin  (cytosol)
   Genes: ICS_RS00055 or ICS_RS19065
   MetaNetX MNXR82091

11. Cysteine Desulfhydrase (CYSDS), EC 4.4.1.1
   L-cysteine + H2O → Hydrogen sulfide + Ammonium + Pyruvate  (cytosol)
   Genes: ICS_RS06020 or (WP_016086192.1 or ICS_RS03115 or WP_016086277.1 or ICS_RS06575)
   MetaNetX MNXR82085

12. O-acetylhomoserine (thiol)-lyase (AHSERL2), EC 2.5.1.49
   O-Acetyl-L-homoserine + Hydrogen sulfide → Acetate + H+ + L-homocysteine  (cytosol)
   Genes: 1053178.3.155.peg
   MetaNetX MNXR30666

13. Cystathionine Beta-Synthase (CYSTS), EC 4.2.1.22
   L-homocysteine + L-serine → L-cystathionine + H2O  (cytosol)
   Genes: 1053178.3.10_5.peg or 1053178.3.1202_8.peg or 1053178.3.3880_5.peg
   Rhea 10115; KEGG R01290; MetaNetX MNXR97019

14. Cystathionine G-Lyase (CYSTGL), EC 4.4.1.1
   L-cystathionine + H2O → 2-Oxobutanoate + L-cysteine + Ammonium  (cytosol)
   Genes: ICS_RS06020
   Rhea 14008; KEGG R01001; MetaNetX MNXR97012

15. O-Acetyl-L-homoserine succinate-lyase (adding cysteine) (METB1), EC 2.5.1.48
   O-Acetyl-L-homoserine + L-cysteine → Acetate + L-cystathionine + H+  (cytosol)
   Genes: 1053178.3.1322.peg
   MetaNetX MNXR79604

16. cystathionine b-lyase (CYSTL), EC 4.4.1.8
   L-cystathionine + H2O → L-homocysteine + Ammonium + Pyruvate  (cytosol)
   Genes: 1053178.3.1321_18.peg
   MetaNetX MNXR93712

17. homocysteine S-methyltransferase (HCYSMT), EC 2.1.1.10
   S-Adenosyl-L-methionine + L-homocysteine → S-Adenosyl-L-homocysteine + H+ + L-methionine  (cytosol)
   Genes: 1053178.3.4751.peg
   MetaNetX MNXR2929

18. S-adenosylhomocysteine nucleosidase reversible (AHCYSNS_r), EC 3.2.2.9
   S-Adenosyl-L-homocysteine + H2O ⇌ Adenine + S-Ribosyl-L-homocysteine  (cytosol)
   Genes: (ICS_RS06010 or ICS_RS14025 or ICS_RS14020 or WP_033660080.1 or ICS_RS15575) and (ICS_RS14025 or ICS_RS06010 or WP_033660149.1 or ICS_RS15575 or ICS_RS14020)
   MetaNetX MNXR579

19. S-ribosylhomocysteine cleavage enzyme (RHCCE), EC 4.4.1.21
   S-Ribosyl-L-homocysteine → 4,5-dihydroxy-2,3-pentanedione + L-homocysteine  (cytosol)
   Genes: WP_001141371.1 or ICS_RS03695
   MetaNetX MNXR4623

20. Homocysteine Methyltransferase (HCYSMT2), EC 2.1.1.10
   L-homocysteine + S-Methyl-L-methionine → H+ + 2 L-methionine  (cytosol)
   Genes: ICS_RS23235 or WP_016089109.1
   MetaNetX MNXR2930

21. methionine g lyase (METGL), EC 4.4.1.11
   H2O + L-methionine → 2-Oxobutanoate + Methanethiol + Ammonium  (cytosol)
   Genes: WP_016087211.1
   MetaNetX MNXR83302

22. L-methionine methanethiol-lyase (METML)
   L-methionine ⇌ 2-Aminobut-2-enoate + Methanethiol  (cytosol)
   Genes: WP_016087211.1

23. L-methionine-S-oxide reductase, reversible (METSOXR1r), EC 1.8.4.13, 1.8.4.14
   L-Methionine Sulfoxide + Reduced thioredoxin ⇌ H2O + L-methionine + Oxidized thioredoxin  (cytosol)
   Genes: ICS_RS19010 or ICS_RS00680
   MetaNetX MNXR83306

24. Methionine Synthase (METS), EC 2.1.1.13
   5-Methyltetrahydrofolate + L-homocysteine → H+ + L-methionine + 5,6,7,8-Tetrahydrofolate  (cytosol)
   Genes: 1053178.3.1324.peg
   Rhea 11175; KEGG R00946; MetaNetX MNXR101481

25. 5 methyltetrahydropteroyltriglutamate homocysteine S methyltransferase (MTHPTGHM), EC 2.1.1.14
   5 Methyltetrahydropteroyltri L glutamate + L-homocysteine → L-methionine + Tetrahydropteroyltri L glutamate  (cytosol)
   Genes: 1053178.3.1595_18.peg
   MetaNetX MNXR7613

26. S-adenosyl-L-methionine:(S)-corytuberine N-methyltransferase (AMETNMT)
   S-Adenosyl-L-methionine + (S)-Corytuberine ⇌ S-Adenosyl-L-homocysteine + Magnoflorine  (cytosol)
   Genes: WP_016088877.1 or ICS_RS21865

27. 3-sulfolactate bisulfite-lyase (SLBSL)
   3-Sulfolactate ⇌ H+ + Pyruvate + Sulfite  (cytosol)
   Genes: WP_016088139.1 or WP_016085551.1 or WP_016087373.1 or WP_000439799.1 or ICS_RS01735 or ICS_RS12585 or ICS_RS23755 or WP_016087246.1

28. 3-Mercaptopyruvate:Cyanide Sulfurtransferase (HMR_6515), EC 2.8.1.2
   3-mercaptopyruvate + Sulfite → Pyruvate + thiosulfate(2-)  (cytosol)
   Genes: ICS_RS07360
   Rhea 21743; KEGG R03105

29. O-succinylhomoserine lyase reversible (SHSL1r), EC 4.2.99.9
   L-cysteine + O-Succinyl-L-homoserine ⇌ L-cystathionine + H+ + Succinate  (cytosol)
   Genes: WP_016086278.1 or ICS_RS06580
   MetaNetX MNXR15065

30. cysteine synthase (CYSS), EC 2.5.1.47
   O-Acetyl-L-serine + Hydrogen sulfide → Acetate + L-cysteine + H+  (cytosol)
   Genes: 1053178.3.10_5.peg or 1053178.3.1202_8.peg or 1053178.3.3880_5.peg
   MetaNetX MNXR30965

31. O-succinylhomoserine lyase (H2S), irreversible (SHSL2), EC 4.2.99.9
   Hydrogen sulfide + O-Succinyl-L-homoserine → H+ + L-homocysteine + Succinate  (cytosol)
   Genes: ICS_RS00825
   MetaNetX MNXR32404

32. S-adenosyl-L-methionine:S-adenosyl-L-methionine 3-amino-3-carboxypropyltransferase (AMTH3A3CPT)
   3 S-Adenosyl-L-methionine ⇌ 3 5-Methylthioadenosine + 4 H+ + Nicotianamine  (cytosol)
   Genes: ICS_RS19065 or ICS_RS00055

33. homoserine O-trans-acetylase (HSERTA), EC 2.3.1.31
   Acetyl-CoA + L-homoserine ⇌ O-Acetyl-L-homoserine + CoA  (cytosol)
   Genes: 1053178.3.798.peg
   MetaNetX MNXR3046

34. homoserine O-succinyltransferase (HSST), EC 2.3.1.46
   L-homoserine + Succinyl-CoA → CoA + O-Succinyl-L-homoserine  (cytosol)
   Genes: 1053178.3.156.peg
   MetaNetX MNXR3051

35. O-succinylhomoserine lyase (elimination) (SHSL4)
   H2O + O-Succinyl-L-homoserine → 2-Oxobutanoate + H+ + Ammonium + Succinate  (cytosol)
   Genes: WP_016086278.1 or ICS_RS06580

36. 3-Mercaptolactate:NAD+ Oxidoreductase (MCLOR), EC 1.1.1.27
   3-Mercaptolactate + NAD+ ⇌ H+ + 3-mercaptopyruvate + NADH  (cytosol)
   Genes: ICS_RS18565 or ICS_RS02660 or WP_000715344.1 or ICS_RS03290 or WP_016088332.1 or WP_016085687.1
   MetaNetX MNXR69411

37. 3-Mercaptopyruvate Sulfurtransferase (MCPST), EC 2.8.1.2
   hydrogen cyanide + 3-mercaptopyruvate → H+ + Pyruvate + thiocyanate  (cytosol)
   Genes: ICS_RS07360
   KEGG R03106; MetaNetX MNXR101422

38. RE3009C
   Phosphoadenosine phosphosulfate + Reduced thioredoxin → 2 H+ + adenosine 3,5-bismonophosphate(4-) + Sulfite + Oxidized thioredoxin  (cytosol)
   Genes: ICS_RS20815 and ICS_RS20815
   MetaNetX MNXR83571

39. Serine acetyltransferase (EC 2.3.1.30) (SERATi)
   Acetyl-CoA + L-serine → O-Acetyl-L-serine + CoA  (cytosol)
   Genes: 1053178.3.1619_3.peg or 1053178.3.5506_1.peg
   MetaNetX MNXR4808

40. L-Serine Ammonia-Lyase Ec:4.3.1.17 (r0060)
   L-serine → Ammonium + Pyruvate  (cytosol)
   Genes: (ICS_RS07230 or ICS_RS15890) and (ICS_RS15895 or ICS_RS07225)
   MetaNetX MNXR84190